A KEGG organism pathway
Organism: Vibrio sp. J383 (Prokaryotes > Bacteria > other Gammaproteobacteria > Vibrio)
Derived from the reference map by orthology, which does not show that the pathway is active here.
Only part of this genome's gene assignments is listed here.

Reaction sequence 1
(1) Sedoheptulose 7-phosphate <=> D-glycero-beta-D-manno-Heptose 7-phosphate (R05645, EC 5.3.1.28). Catalysed by D-sedoheptulose 7-phosphate isomerase: lpcA (M4S28_13460).
(2) D-glycero-beta-D-manno-Heptose 7-phosphate => D-glycero-beta-D-manno-Heptose 1,7-bisphosphate. ATP + D-glycero-beta-D-manno-Heptose 7-phosphate <=> ADP + D-glycero-beta-D-manno-Heptose 1,7-bisphosphate (R05646, EC 2.7.1.167). Catalysed by D-beta-D-heptose 7-phosphate kinase / D-beta-D-heptose 1-phosphate adenosyltransferase: hldE (M4S28_03365).
(3) D-glycero-beta-D-manno-Heptose 1,7-bisphosphate => D-glycero-beta-D-manno-Heptose 1-phosphate. D-glycero-beta-D-manno-Heptose 1,7-bisphosphate + H2O <=> D-glycero-beta-D-manno-Heptose 1-phosphate + Orthophosphate (R05647, EC 3.1.3.82). Catalysed by D-glycero-D-manno-heptose 1,7-bisphosphate phosphatase: gmhB (M4S28_13760).
(4) D-glycero-beta-D-manno-Heptose 1-phosphate => ADP-D-glycero-beta-D-manno-heptose. ATP + D-glycero-beta-D-manno-Heptose 1-phosphate <=> Diphosphate + ADP-D-glycero-beta-D-manno-heptose (R05644, EC 2.7.7.70). Catalysed by D-beta-D-heptose 7-phosphate kinase / D-beta-D-heptose 1-phosphate adenosyltransferase: hldE.
(5) ADP-D-glycero-beta-D-manno-heptose <=> ADP-L-glycero-beta-D-manno-heptose (R05176, EC 5.1.3.20). Catalysed by ADP-L-glycero-D-manno-heptose 6-epimerase: rfaD (M4S28_02205).

Reaction sequence 2 (genes listed for only part of it)
(1) D-Fructose 6-phosphate => D-Glucosamine 6-phosphate. L-Glutamine + D-Fructose 6-phosphate <=> L-Glutamate + D-Glucosamine 6-phosphate (R00768, EC 2.6.1.16). Catalysed by glutamine---fructose-6-phosphate transaminase (isomerizing): glmS (M4S28_03250).
(2) D-Glucosamine 6-phosphate => alpha-D-Glucosamine 1-phosphate. Reaction R02060.
(3) alpha-D-Glucosamine 1-phosphate => N-Acetyl-alpha-D-glucosamine 1-phosphate. Acetyl-CoA + alpha-D-Glucosamine 1-phosphate <=> CoA + N-Acetyl-alpha-D-glucosamine 1-phosphate (R05332, EC 2.3.1.157). Catalysed by bifunctional UDP-N-acetylglucosamine pyrophosphorylase / glucosamine-1-phosphate N-acetyltransferase: glmU (M4S28_01245).
(4) N-Acetyl-alpha-D-glucosamine 1-phosphate => UDP-N-acetyl-alpha-D-glucosamine. UTP + N-Acetyl-alpha-D-glucosamine 1-phosphate <=> Diphosphate + UDP-N-acetyl-alpha-D-glucosamine (R00416, EC 2.7.7.23). Catalysed by bifunctional UDP-N-acetylglucosamine pyrophosphorylase / glucosamine-1-phosphate N-acetyltransferase: glmU.
(5) UDP-N-acetyl-alpha-D-glucosamine => UDP-N-acetyl-3-(1-carboxyvinyl)-D-glucosamine. Phosphoenolpyruvate + UDP-N-acetyl-alpha-D-glucosamine <=> UDP-N-acetyl-3-(1-carboxyvinyl)-D-glucosamine + Orthophosphate (R00660, EC 2.5.1.7). Catalysed by UDP-N-acetylglucosamine 1-carboxyvinyltransferase: murA (M4S28_15675).
(6) UDP-N-acetyl-3-(1-carboxyvinyl)-D-glucosamine => UDP-N-acetylmuramate. Reaction R03191 or R03192.

Reaction sequence 3 (genes listed for only part of it)
(1) D-Ribulose 5-phosphate => D-Arabinose 5-phosphate. Reaction R01530.
(2) D-Arabinose 5-phosphate => 3-Deoxy-D-manno-octulosonate 8-phosphate. 3-Deoxy-D-manno-octulosonate 8-phosphate + Orthophosphate <=> Phosphoenolpyruvate + D-Arabinose 5-phosphate + H2O (R03254, EC 2.5.1.55). Catalysed by 2-dehydro-3-deoxyphosphooctonate aldolase (KDO 8-P synthase): kdsA (M4S28_05005).
(3) 3-Deoxy-D-manno-octulosonate 8-phosphate => 3-Deoxy-D-manno-octulosonate. 3-Deoxy-D-manno-octulosonate 8-phosphate + H2O <=> 3-Deoxy-D-manno-octulosonate + Orthophosphate (R03350, EC 3.1.3.45). Catalysed by 3-deoxy-D-manno-octulosonate 8-phosphate phosphatase (KDO 8-P phosphatase): kdsC (M4S28_15720).
(4) 3-Deoxy-D-manno-octulosonate => CMP-3-deoxy-D-manno-octulosonate. CTP + 3-Deoxy-D-manno-octulosonate <=> Diphosphate + CMP-3-deoxy-D-manno-octulosonate (R03351, EC 2.7.7.38). Catalysed by 3-deoxy-manno-octulosonate cytidylyltransferase (CMP-KDO synthetase): kdsB (M4S28_06500).

Reaction sequence 4
(1) alpha-D-Galactose => alpha-D-Galactose 1-phosphate. ATP + alpha-D-Galactose <=> ADP + alpha-D-Galactose 1-phosphate (R01092, EC 2.7.1.6). Catalysed by galactokinase: galK (M4S28_14020).
(2) alpha-D-Galactose 1-phosphate => UDP-alpha-D-galactose. UDP-glucose + alpha-D-Galactose 1-phosphate <=> D-Glucose 1-phosphate + UDP-alpha-D-galactose (R00955, EC 2.7.7.12). Catalysed by UDPglucose--hexose-1-phosphate uridylyltransferase: M4S28_14025.

Reaction sequence 5 (genes listed for only part of it)
(1) alpha-D-Glucose => alpha-D-Glucose 6-phosphate. Reaction R01786 or R02189.
(2) alpha-D-Glucose 6-phosphate => D-Glucose 1-phosphate. D-Glucose 1-phosphate <=> alpha-D-Glucose 6-phosphate (R00959, EC 5.4.2.2). Catalysed by phosphoglucomutase: pgm (M4S28_13115).
(3) D-Glucose 1-phosphate => UDP-glucose. UTP + D-Glucose 1-phosphate <=> Diphosphate + UDP-glucose (R00289, EC 2.7.7.9). Catalysed by UTP--glucose-1-phosphate uridylyltransferase: galU (M4S28_02890).

Reaction sequence 6 (genes listed for only part of it)
(1) Sedoheptulose 7-phosphate <=> D-glycero-alpha-D-manno-Heptose 7-phosphate (R09769, EC 5.3.1.28). Catalysed by D-sedoheptulose 7-phosphate isomerase: lpcA.
(2) D-glycero-alpha-D-manno-Heptose 7-phosphate => D-glycero-alpha-D-manno-Heptose 1,7-bisphosphate. Reaction R09770.
(3) D-glycero-alpha-D-manno-Heptose 1,7-bisphosphate => D-glycero-alpha-D-manno-Heptose 1-phosphate. D-glycero-alpha-D-manno-Heptose 1,7-bisphosphate + H2O <=> D-glycero-alpha-D-manno-Heptose 1-phosphate + Orthophosphate (R09771, EC 3.1.3.83). Catalysed by D-glycero-D-manno-heptose 1,7-bisphosphate phosphatase: gmhB.
(4) D-glycero-alpha-D-manno-Heptose 1-phosphate => GDP-D-glycero-alpha-D-manno-heptose. Reaction R09772.

Further reactions
- UDP-N-acetyl-alpha-D-glucosamine => UDP-2-acetamido-2,6-dideoxy-beta-L-arabino-hexos-4-ulose. UDP-N-acetyl-alpha-D-glucosamine <=> UDP-2-acetamido-2,6-dideoxy-beta-L-arabino-hexos-4-ulose + H2O (R09697, EC 4.2.1.115). Catalysed by UDP-N-acetylglucosamine 4,6-dehydratase: pseB (M4S28_02295).
- UDP-glucose <=> UDP-alpha-D-galactose (R00291, EC 5.1.3.2). Catalysed by UDP-glucose 4-epimerase: galE (M4S28_14030), galE (M4S28_23250).
- D-Glucose 1-phosphate => ADP-glucose. ATP + D-Glucose 1-phosphate <=> Diphosphate + ADP-glucose (R00948, EC 2.7.7.27). Catalysed by glucose-1-phosphate adenylyltransferase: glgC (M4S28_11990), glgC (M4S28_16855).
- alpha-D-Glucose 6-phosphate <=> D-Fructose 6-phosphate (R13199, EC 5.3.1.9). Catalysed by glucose-6-phosphate isomerase: pgi (M4S28_02720).

The pathway described above: Biosynthesis of nucleotide sugars - Vibrio sp. J383
KEGG pathway viz01250
Class: Pathway map

Modules complete in this genome
- CMP-KDO biosynthesis, ribulose-5P => CMP-KDO (M00063)
- ADP-LDmanHep biosynthesis, sedoheptulose-7P => ADP-LDmanHep (M00064)
- UDP-Gal biosynthesis, Gal => UDP-Gal (M00554)
- UDP-GlcNAc biosynthesis, prokaryotes, Fru-6P => UDP-GlcNAc (M00909)
- UDP-MurNAc biosynthesis, Fru-6P => UDP-MurNAc (M00995)
